Amino Acid Metabolism in an organism or community that the file does not name
Subsystem of SRR9220676.asm1 (Gibbons-Lab/2021_microbiome_course_data), a genome-scale metabolic model of an organism or community that the file does not name. It holds 37 reactions and 26 genes.
The model file names no subsystems; reactions are grouped by the subsystem or pathway that their identifiers have in BiGG, VMH, KEGG or MetaCyc, so a group may be only a fragment of its pathway.

- (S)-2-Acetolactate → 2-Oxo-3-hydroxyisovalerate in the cytosol. 2-Acetolactate methylmutase, encoded by k141_103_21.
- (R)-2,3-Dihydroxy-3-methylbutanoate + NADP+ ⇌ 2-Oxo-3-hydroxyisovalerate + H+ + NADPH in the cytosol. (R)-2,3-Dihydroxy-3-methylbutanoate:NADP+ oxidoreductase, encoded by k141_103_21.
- 2 methylbutyraldehyde + H2O + NAD+ ⇌ 2 methyl butanoic acid + 2 H+ + NADH in the cytosol. 2 methylbutanal dehydrogenase acid forming, no gene assigned.
- (S)-2-Acetolactate + Thiamine diphosphate ⇌ Hydroxy ethyl Thiamin diphosphate + Pyruvate in the cytosol. Acetolactate synthase (EC 2.2.1.6), encoded by k141_123_208.
- O-Acetyl-L-serine + Reduced thioredoxin + Thiosulfate → Acetate + L-Cysteine + Sulfite + Oxidized thioredoxin + H+ in the cytosol. O3-Acetyl-L-serine acetate-lyase (adding hydrogen sulfide), encoded by k141_123_275.
- 2-Oxoglutarate + L-Cysteine → L-Glutamate + Mercaptopyruvate in the cytosol. Aspartate transaminase, encoded by k141_111_112.
- N2-Acetyl-L-ornithine + L-Glutamate ⇌ N-Acetyl-L-glutamate + Ornithine in the cytosol. Ornithine transacetylase (EC 2.3.1.35), encoded by k141_87_118.
- N-Acetyl-L-glutamate + ATP → N-Acetyl-L-glutamyl 5-phosphate + ADP in the cytosol. Acetylglutamate kinase, encoded by k141_87_119.
- Carbamoyl phosphate + Ornithine ⇌ L-Citrulline + H+ + Phosphate in the cytosol. Ornithine carbamoyltransferase, encoded by k141_131_9.
- L-Aspartate + ATP + L-Citrulline → AMP + N(omega)-(L-Arginino)succinate + Diphosphate + H+ in the cytosol. Argininosuccinate synthase, reversible, encoded by k141_87_116.
- H2O + Adenosine 3',5'-bisphosphate → AMP + Phosphate in the cytosol. 3',5'-bisphosphate nucleotidase, no gene assigned.
- 2 ATP + L-Glutamine + H2O + Bicarbonate → 2 ADP + Carbamoyl phosphate + L-Glutamate + 2 H+ + Phosphate in the cytosol. Carbamoyl-phosphate synthase (glutamine-hydrolysing), encoded by k141_87_192 and k141_87_193.
- L-Aspartate 4-semialdehyde + H+ + NADPH + Putrescine → Carboxyspermidine + H2O + NADP+ in the cytosol. Carboxyspermidine dehydrogenase (EC 1.5.1.43), encoded by k141_51_54.
- Carboxyspermidine + H+ → CO2 + Spermidine in the cytosol. Carboxynorspermidine decarboxylase (EC 4.1.1.96), encoded by k141_51_53.
- O-Acetyl-L-serine + L-Homocysteine → Acetate + L-Cystathionine + H+ in the cytosol. Cystathionine gamma-lyase, encoded by k141_123_276.
- 2-Dehydro-3-deoxy-D-arabino-heptonate 7-phosphate → 3-Dehydroquinate + Phosphate in the cytosol. 3-dehydroquinate synthase, encoded by k141_123_487.
- 3-Carboxy-2-hydroxy-4-methylpentanoate + NAD+ → (2S)-2-isopropyl-3-oxosuccinate + H+ + NADH in the cytosol. 3-isopropylmalate dehydrogenase, encoded by k141_123_206.
- (2S)-2-isopropyl-3-oxosuccinate + H+ → 4-Methyl-2-oxopentanoate + CO2 in the cytosol. (2S)-2-isopropyl-3-oxosuccinate decarboxylation (spontaneous), no gene assigned.
- L-Arogenate + Oxaloacetate ⇌ L-Aspartate + Prephenate + H+ in the cytosol. L-Aspartate 2-oxoglutarate aminotransferase, encoded by k141_123_260.
- LL-2,6-Diaminoheptanedioate + 2-Oxoglutarate → L-Glutamate + H2O + H+ + 2,3,4,5-Tetrahydrodipicolinate in the cytosol. LL-diaminopimelate aminotransferase (EC 2.6.1.83), encoded by k141_103_16.
- L-Histidinol + NAD+ → H+ + L-Histidinal + NADH in the cytosol. L-Histidinol NAD oxidoreductase, encoded by k141_123_457.
- H2O + L-Histidinal + NAD+ → 2 H+ + L-Histidine + NADH in the cytosol. L-Histidinal NAD oxidoreductase, encoded by k141_123_457.
- H2O + 1-(5-Phosphoribosyl)-ATP → Diphosphate + 1-(5-Phosphoribosyl)-AMP + H+ in the cytosol. Phosphoribosyl-ATP pyrophosphatase, encoded by k141_123_459.
- NADP+ + L-Proline → 1-Pyrroline-5-carboxylate + 2 H+ + NADPH in the cytosol. Proline oxidase (L-proline, NADP) (EC 1.5.1.2), encoded by k141_105_114.
- 2-Methylbutanoyl-CoA + Phosphate → 2 methylbutanoyl p + CoA in the cytosol. 2 oxobutanoyl coa phosphotransacetylation, encoded by k141_123_325.
- 2 methylbutanoyl p + ADP → 2 methyl butanoic acid + ATP in the cytosol. 2 methylbutanoyl p acyl kinase, encoded by k141_123_326.
- Isovaleryl-CoA + Phosphate → CoA + Isovaleryl phosphate in the cytosol. Isovaleryl coa phosphotransacetylation, encoded by k141_123_325.
- ADP + Isovaleryl phosphate → 3 methylbutanoic acid + ATP in the cytosol. Isovaleryl p acyl kinase, encoded by k141_123_326.
- Isobutyryl-CoA + Phosphate → CoA + Isobutyryl phosphate in the cytosol. Isobutyryl phosphotransacetylase, encoded by k141_123_325.
- ADP + Isobutyryl phosphate → 2 methylpropanoic acid + ATP in the cytosol. Isobutyryl p acyl kinase, encoded by k141_123_326.
- 2 methylpropanoic acid [cytosol] + H+ [cytosol] ⇌ 2 methylpropanoic acid [extracellular space] + H+ [extracellular space]. 2 methylpropanoic acid transport H symport, no gene assigned.
- H2O + L-Threonine O-3-phosphate ⇌ Phosphate + L-Threonine in the cytosol. Phospho-threonine phosphatase, encoded by k141_105_201.
- L-Glutamate 5-semialdehyde + H2O + NAD+ → L-Glutamate + 2 H+ + NADH in the cytosol. PUTA3 (EC 1.2.1.88, 1.5.1.12), encoded by k141_105_114.
- ATP + Shikimate → ADP + Shikimate 5-phosphate + H+ in the cytosol. Shikimate kinase, encoded by k141_105_269.
- Phosphoenolpyruvate + Shikimate 5-phosphate ⇌ 5-O-(1-Carboxyvinyl)-3-phosphoshikimate + Phosphate in the cytosol. 3-phosphoshikimate 1-carboxyvinyltransferase, encoded by k141_123_377.
- 5-O-(1-Carboxyvinyl)-3-phosphoshikimate → Chorismate + Phosphate in the cytosol. Chorismate synthase, encoded by k141_123_308.
- L-Homoserine + O-Phospho-L-serine → O-Phospho-L-homoserine + L-Serine in the cytosol. Phosphoserine:homoserine phosphotransferase, no gene assigned.